Pathway: Glycolysis / Gluconeogenesis - Burkholderia pseudomallei TSV202
KEGG pathway but00010
Organism: Burkholderia pseudomallei TSV202 (Prokaryotes > Bacteria > Betaproteobacteria > Burkholderia)
Derived from the reference map by orthology, which does not show that the pathway is active here.
Class: Metabolism > Carbohydrate metabolism

Glycolysis (Embden-Meyerhof pathway), glucose => pyruvate (module M00001, complete in this genome)
Step 1: alpha-D-Glucose => alpha-D-Glucose 6-phosphate. ATP + alpha-D-Glucose <=> ADP + alpha-D-Glucose 6-phosphate (R01786, EC 2.7.1.2). Catalysed by glucokinase: glk (X994_3546).
Step 2: alpha-D-Glucose 6-phosphate <=> D-Fructose 6-phosphate (R13199, EC 5.3.1.9). Catalysed by glucose-6-phosphate isomerase: X994_544.
Step 3: D-Fructose 6-phosphate => D-Fructose 1,6-bisphosphate. ATP + D-Fructose 6-phosphate <=> ADP + D-Fructose 1,6-bisphosphate (R00756, EC 2.7.1.11). Catalysed by 6-phosphofructokinase 2: X994_5137.
Step 4: D-Fructose 1,6-bisphosphate <=> Glycerone phosphate + D-Glyceraldehyde 3-phosphate (R01068, EC 4.1.2.13). Catalysed by fructose-bisphosphate aldolase, class II: fba (X994_1938).
Step 5: Glycerone phosphate <=> D-Glyceraldehyde 3-phosphate. D-Glyceraldehyde 3-phosphate <=> Glycerone phosphate (R01015, EC 5.3.1.1). Catalysed by triosephosphate isomerase (TIM): tpiA (X994_1526).
Step 6: D-Glyceraldehyde 3-phosphate <=> 3-Phospho-D-glyceroyl phosphate. D-Glyceraldehyde 3-phosphate + Orthophosphate + NAD+ <=> 3-Phospho-D-glyceroyl phosphate + NADH + H+ (R01061, EC 1.2.1.12). Catalysed by glyceraldehyde 3-phosphate dehydrogenase (phosphorylating): gap (X994_3200).
Step 7: 3-Phospho-D-glyceroyl phosphate <=> 3-Phospho-D-glycerate. ATP + 3-Phospho-D-glycerate <=> ADP + 3-Phospho-D-glyceroyl phosphate (R01512, EC 2.7.2.3). Catalysed by phosphoglycerate kinase: X994_1940.
Step 8: 3-Phospho-D-glycerate <=> 2-Phospho-D-glycerate. 2-Phospho-D-glycerate <=> 3-Phospho-D-glycerate (R01518, EC 5.4.2.11). Catalysed by 2,3-bisphosphoglycerate-dependent phosphoglycerate mutase: gpmA (X994_2254); 2,3-bisphosphoglycerate-dependent phosphoglycerate mutase: X994_3252.
Step 9: 2-Phospho-D-glycerate <=> Phosphoenolpyruvate. 2-Phospho-D-glycerate <=> Phosphoenolpyruvate + H2O (R00658, EC 4.2.1.11). Catalysed by enolase 1/2/3: eno (X994_167), eno (X994_6542).
Step 10: Phosphoenolpyruvate => Pyruvate. ATP + Pyruvate <=> ADP + Phosphoenolpyruvate (R00200, EC 2.7.1.40). Catalysed by pyruvate kinase: pyk (X994_1939), pyk (X994_4553).

Gluconeogenesis, oxaloacetate => fructose-6P (module M00003, complete in this genome)
Step 1: Oxaloacetate => Phosphoenolpyruvate. GTP + Oxaloacetate <=> GDP + Phosphoenolpyruvate + CO2 (R00431, EC 4.1.1.32). Catalysed by phosphoenolpyruvate carboxykinase (GTP): X994_1341. Alternatively: ITP + Oxaloacetate <=> IDP + Phosphoenolpyruvate + CO2 (R00726, EC 4.1.1.32). Catalysed by phosphoenolpyruvate carboxykinase (GTP): X994_1341.
Step 2: Phosphoenolpyruvate <=> 2-Phospho-D-glycerate. Reaction R00658 (eno), as in step 9 of module M00001.
Step 3: 2-Phospho-D-glycerate <=> 3-Phospho-D-glycerate. Reaction R01518 (gpmA, X994_3252), as in step 8 of module M00001.
Step 4: 3-Phospho-D-glycerate <=> 3-Phospho-D-glyceroyl phosphate. Reaction R01512 (X994_1940), as in step 7 of module M00001.
Step 5: 3-Phospho-D-glyceroyl phosphate <=> D-Glyceraldehyde 3-phosphate. Reaction R01061 (gap), as in step 6 of module M00001.
Step 6: D-Glyceraldehyde 3-phosphate <=> Glycerone phosphate. Reaction R01015 (tpiA), as in step 5 of module M00001.
Step 7: Glycerone phosphate + D-Glyceraldehyde 3-phosphate <=> D-Fructose 1,6-bisphosphate. Reaction R01068 (fba), as in step 4 of module M00001.
Step 8: D-Fructose 1,6-bisphosphate => D-Fructose 6-phosphate. D-Fructose 1,6-bisphosphate + H2O <=> D-Fructose 6-phosphate + Orthophosphate (R00762, EC 3.1.3.11). Catalysed by fructose-1,6-bisphosphatase I: X994_3602.

Pyruvate oxidation, pyruvate => acetyl-CoA (module M00307, complete in this genome)
Step 1: Pyruvate + Thiamin diphosphate => 2-(alpha-Hydroxyethyl)thiamine diphosphate. Pyruvate + Thiamin diphosphate <=> 2-(alpha-Hydroxyethyl)thiamine diphosphate + CO2 (R00014, EC 1.2.4.1). Catalysed by pyruvate dehydrogenase E1 component: aceE (X994_136), aceE (X994_5395).
Step 2: 2-(alpha-Hydroxyethyl)thiamine diphosphate + Enzyme N6-(lipoyl)lysine <=> [Dihydrolipoyllysine-residue acetyltransferase] S-acetyldihydrolipoyllysine + Thiamin diphosphate (R03270, EC 1.2.4.1). Catalysed by pyruvate dehydrogenase E1 component: aceE.
Step 3: [Dihydrolipoyllysine-residue acetyltransferase] S-acetyldihydrolipoyllysine <=> Acetyl-CoA + Enzyme N6-(dihydrolipoyl)lysine. Acetyl-CoA + Enzyme N6-(dihydrolipoyl)lysine <=> CoA + [Dihydrolipoyllysine-residue acetyltransferase] S-acetyldihydrolipoyllysine (R02569, EC 2.3.1.12). Catalysed by pyruvate dehydrogenase E2 component (dihydrolipoyllysine-residue acetyltransferase): aceF (X994_137).
  Alternative to steps 1-3: Pyruvate => Acetyl-CoA. Pyruvate + CoA + NAD+ <=> Acetyl-CoA + CO2 + NADH + H+ (R00209, EC 1.2.1.104). Catalysed by pyruvate dehydrogenase E1 component: aceE; dihydrolipoyl dehydrogenase: lpdA (X994_138), lpdA (X994_1085), lpdA (X994_4779); pyruvate dehydrogenase E2 component (dihydrolipoyllysine-residue acetyltransferase): aceF.
Step 4: Enzyme N6-(dihydrolipoyl)lysine <=> Enzyme N6-(lipoyl)lysine. Enzyme N6-(dihydrolipoyl)lysine + NAD+ <=> Enzyme N6-(lipoyl)lysine + NADH + H+ (R07618, EC 1.8.1.4). Catalysed by dihydrolipoyl dehydrogenase: lpdA.

Further reactions
  alpha-D-Glucose <=> beta-D-Glucose (R01602, EC 5.1.3.3). Catalysed by aldose 1-epimerase: X994_5003, X994_3188.
  beta-D-Glucose => beta-D-Glucose 6-phosphate. ATP + beta-D-Glucose <=> ADP + beta-D-Glucose 6-phosphate (R01600, EC 2.7.1.2). Catalysed by glucokinase: glk.
  alpha-D-Glucose 6-phosphate <=> beta-D-Glucose 6-phosphate (R02739, EC 5.3.1.9). Catalysed by glucose-6-phosphate isomerase: X994_544.
  alpha-D-Glucose 6-phosphate <=> beta-D-Fructose 6-phosphate (R02740, EC 5.3.1.9). Catalysed by glucose-6-phosphate isomerase: X994_544.
  Pyruvate <=> Phosphoenolpyruvate. ATP + Pyruvate + H2O <=> AMP + Phosphoenolpyruvate + Orthophosphate (R00199, EC 2.7.9.2). Catalysed by pyruvate, water dikinase: ppsA (X994_449).
  Acetate => Acetyl-CoA. ATP + Acetate + CoA <=> AMP + Diphosphate + Acetyl-CoA (R00235, EC 6.2.1.1). Catalysed by acetyl-CoA synthetase: acs (X994_4233), X994_1280, X994_4001.
  Acetaldehyde <=> Acetate. Acetaldehyde + NAD+ + H2O <=> Acetate + NADH + H+ (R00710, EC 1.2.1.3). Catalysed by aldehyde dehydrogenase (NAD+): X994_1715, X994_684, X994_6552, X994_6299.
  Acetaldehyde <=> Acetate. Acetaldehyde + NADP+ + H2O <=> Acetate + NADPH + H+ (R00711, EC 1.2.1.-). Catalysed by aldehyde dehydrogenase: acoD (X994_2732).
  Ethanol <=> Acetaldehyde. Ethanol + NADP+ <=> Acetaldehyde + NADPH + H+ (R00746, EC 1.1.1.2). Catalysed by alcohol dehydrogenase (NADP+): X994_2510.
  Ethanol <=> Acetaldehyde. Ethanol + NAD+ <=> Acetaldehyde + NADH + H+ (R00754, EC 1.1.1.1). Catalysed by S-(hydroxymethyl)glutathione dehydrogenase / alcohol dehydrogenase: X994_1916; alcohol dehydrogenase, propanol-preferring: adhA (X994_5150), X994_5178; alcohol dehydrogenase: X994_754.
  D-Glucose 1-phosphate => alpha-D-Glucose. D-Glucose 1-phosphate + H2O <=> alpha-D-Glucose + Orthophosphate (R00947, EC 3.1.3.10). Catalysed by glucose-1-phosphatase: X994_5705.
  D-Glucose 1-phosphate <=> alpha-D-Glucose 6-phosphate (R00959, EC 5.4.2.2). Catalysed by phosphomannomutase / phosphoglucomutase: X994_3493.
  Ethanol => Acetaldehyde. Ethanol + Ubiquinone <=> Acetaldehyde + Ubiquinol (R09479, EC 1.1.5.5). Catalysed by alcohol dehydrogenase (quinone), cytochrome c subunit: X994_1995.

Modules complete in this genome
  Glycolysis, core module involving three-carbon compounds (M00002)
  Gluconeogenesis, oxaloacetate => fructose-6P (M00003)
  Glycolysis (Embden-Meyerhof pathway), glucose => pyruvate (M00001)
  Pyruvate oxidation, pyruvate => acetyl-CoA (M00307)
